bin49.mdl (vicru93/Community-scale-metabolic-modelling-in-AD): Transport
Organism: an organism or community that the file does not name
28 reactions and 22 genes.
The model file names no subsystems; reactions are grouped by the subsystem or pathway that their identifiers have in BiGG, VMH, KEGG or MetaCyc, so a group may be only a fragment of its pathway.

1. Lead (Pb+2) ABC transporter
   H2O [cytosol] + ATP [cytosol] + Pb [cytosol] => ADP [cytosol] + Phosphate [cytosol] + H+ [cytosol] + Pb [extracellular space]
   Genes: bin49.fa_assembly.RAST.CDS.158

2. phosphate ABC transporter permease protein
   PPi [cytosol] + H+ [cytosol] => PPi [extracellular space] + H+ [extracellular space]
   Genes: bin49.fa_assembly.RAST.CDS.1558_mRNA and bin49.fa_assembly.RAST.CDS.1558

3. Copper transport via ABC system
   H2O [cytosol] + ATP [cytosol] + Cu2+ [extracellular space] => ADP [cytosol] + Phosphate [cytosol] + Cu2+ [cytosol] + H+ [cytosol]
   Genes: bin49.fa_assembly.RAST.CDS.158

4. ATP phosphohydrolase (vitamin B12-importing), EC 3.6.3.33
   H2O [cytosol] + ATP [cytosol] + Vitamin B12r [extracellular space] => ADP [cytosol] + Phosphate [cytosol] + H+ [cytosol] + Vitamin B12r [cytosol]
   Genes: bin49.fa_assembly.RAST.CDS.686 and bin49.fa_assembly.RAST.CDS.686_mRNA

5. D-galactose transport in via proton symport
   H+ [extracellular space] + Galactose [extracellular space] <=> H+ [cytosol] + Galactose [cytosol]
   Genes: bin49.fa_assembly.RAST.CDS.47_mRNA and bin49.fa_assembly.RAST.CDS.47

6. ZN2t4
   Zn2+ [cytosol] + H+ [extracellular space] + K+ [extracellular space] <=> Zn2+ [extracellular space] + H+ [cytosol] + K+ [cytosol]
   Genes: bin49.fa_assembly.RAST.CDS.650 and bin49.fa_assembly.RAST.CDS.650_mRNA

7. manganese transport in via proton symport, EC 2.A.55.-.-
   Mn2+ [extracellular space] + H+ [extracellular space] => Mn2+ [cytosol] + H+ [cytosol]
   Genes: bin49.fa_assembly.RAST.CDS.942_mRNA and bin49.fa_assembly.RAST.CDS.942

8. cadminum transport out via antiport
   H+ [extracellular space] + K+ [extracellular space] + Cd2+ [cytosol] <=> H+ [cytosol] + K+ [cytosol] + Cd2+ [extracellular space]
   Genes: bin49.fa_assembly.RAST.CDS.650 and bin49.fa_assembly.RAST.CDS.650_mRNA

9. magnesium transport in/out via permease (no H+), EC 1.A.35.-.-
   Mg [cytosol] <=> Mg [extracellular space]
   Genes: bin49.fa_assembly.RAST.CDS.617_mRNA and bin49.fa_assembly.RAST.CDS.617

10. sulfate transport in via proton symport, EC 2.A.53.-.-
   Sulfate [extracellular space] + H+ [extracellular space] <=> Sulfate [cytosol] + H+ [cytosol]
   Genes: bin49.fa_assembly.RAST.CDS.683_mRNA and bin49.fa_assembly.RAST.CDS.683

11. Vitamin ABC transport
   H2O [cytosol] + ATP [cytosol] + Vitamin B12 [extracellular space] => ADP [cytosol] + Phosphate [cytosol] + H+ [cytosol] + Vitamin B12 [cytosol]
   Genes: bin49.fa_assembly.RAST.CDS.686 and bin49.fa_assembly.RAST.CDS.686_mRNA and bin49.fa_assembly.RAST.CDS.684

12. Methanethiol Transport
   MTTL [extracellular space] <=> MTTL [cytosol]

13. Tetrathionate transport in via proton symport
   H+ [extracellular space] + Tetrathionate [extracellular space] <=> H+ [cytosol] + Tetrathionate [cytosol]

14. hydrogen transport via diffusion (extracellular to periplasm)
   H2 [cytosol] <=> H2 [extracellular space]

15. D-lactate transport via proton symport (periplasm)
   H+ [extracellular space] + D-Lactate [extracellular space] <=> H+ [cytosol] + D-Lactate [cytosol]

16. AMP transport in/out via proton symport
   AMP [extracellular space] + H+ [extracellular space] => AMP [cytosol] + H+ [cytosol]

17. CoA transporter
   CoA [extracellular space] => CoA [cytosol]

18. 5-Methylthio-D-ribose transport in/out via proton symport
   H+ [cytosol] + 5-Methylthio-D-ribose [cytosol] => H+ [extracellular space] + 5-Methylthio-D-ribose [extracellular space]

19. calcium transport in/out via proton antiporter, EC 2.A.19.-.-
   Ca2+ [extracellular space] + H+ [cytosol] => Ca2+ [cytosol] + H+ [extracellular space]

20. Glutathione transport via proton symport
   GSH [extracellular space] + H+ [extracellular space] => GSH [cytosol] + H+ [cytosol]

21. NADH-Ubiquinone Oxidoreductase (Na+ translocating)
   NAD [cytosol] + 2 Na+ [extracellular space] + Ubiquinol-8 [cytosol] => NADH [cytosol] + H+ [cytosol] + 2 Na+ [cytosol] + Ubiquinone-8 [cytosol]

22. riboflavin transport in via proton symport
   H+ [extracellular space] + Riboflavin [extracellular space] => H+ [cytosol] + Riboflavin [cytosol]

23. folate transport via proton simport
   H+ [extracellular space] + Folate [extracellular space] => H+ [cytosol] + Folate [cytosol]

24. cytochrome-bd oxidase (2 protons translocated)
   0.5 O2 [cytosol] + 4 H+ [cytosol] + cytochrome-bd-red [cytosol] => H2O [cytosol] + 2 H+ [extracellular space] + cytochrome-bd-ox [cytosol]
   Genes: bin49.fa_assembly.RAST.CDS.266_mRNA and bin49.fa_assembly.RAST.CDS.267_mRNA and bin49.fa_assembly.RAST.CDS.267 and bin49.fa_assembly.RAST.CDS.266

25. cytochrome-bd reductase (ubiquinol: 2 protons)
   Ubiquinol-8 [cytosol] + cytochrome-bd-ox [cytosol] => 2 H+ [extracellular space] + Ubiquinone-8 [cytosol] + cytochrome-bd-red [cytosol]
   Genes: bin49.fa_assembly.RAST.CDS.266_mRNA and bin49.fa_assembly.RAST.CDS.267_mRNA and bin49.fa_assembly.RAST.CDS.267 and bin49.fa_assembly.RAST.CDS.266

26. cytochrome-bd reductase (menaquinol: 2 protons)
   Menaquinol 8 [cytosol] + cytochrome-bd-ox [cytosol] => 2 H+ [extracellular space] + Menaquinone 8 [cytosol] + cytochrome-bd-red [cytosol]
   Genes: bin49.fa_assembly.RAST.CDS.266_mRNA and bin49.fa_assembly.RAST.CDS.267_mRNA and bin49.fa_assembly.RAST.CDS.267 and bin49.fa_assembly.RAST.CDS.266

27. TRANS-RXN-213.ce
   Formate [cytosol] + Oxalate [extracellular space] <=> Formate [extracellular space] + Oxalate [cytosol]
   Genes: bin49.fa_assembly.RAST.CDS.450 and bin49.fa_assembly.RAST.CDS.450_mRNA

28. formate transport in via proton symport
   Formate [extracellular space] + H+ [extracellular space] <=> Formate [cytosol] + H+ [cytosol]

Genes: bin49.fa_assembly.RAST.CDS.158, bin49.fa_assembly.RAST.CDS.1558_mRNA, bin49.fa_assembly.RAST.CDS.1558, bin49.fa_assembly.RAST.CDS.686, bin49.fa_assembly.RAST.CDS.686_mRNA, bin49.fa_assembly.RAST.CDS.47_mRNA, bin49.fa_assembly.RAST.CDS.47, bin49.fa_assembly.RAST.CDS.650, bin49.fa_assembly.RAST.CDS.650_mRNA, bin49.fa_assembly.RAST.CDS.942_mRNA, bin49.fa_assembly.RAST.CDS.942, bin49.fa_assembly.RAST.CDS.617_mRNA, bin49.fa_assembly.RAST.CDS.617, bin49.fa_assembly.RAST.CDS.683_mRNA, bin49.fa_assembly.RAST.CDS.683, bin49.fa_assembly.RAST.CDS.684, bin49.fa_assembly.RAST.CDS.266_mRNA, bin49.fa_assembly.RAST.CDS.267_mRNA, bin49.fa_assembly.RAST.CDS.267, bin49.fa_assembly.RAST.CDS.266, bin49.fa_assembly.RAST.CDS.450, bin49.fa_assembly.RAST.CDS.450_mRNA